One subsystem of EromaleaeSJ2008 (maureencarey/paradigm), a genome-scale metabolic model of an organism or community that the file does not name: 6 reactions and 7 genes.
The model file names no subsystems; reactions are grouped by the subsystem or pathway that their identifiers have in BiGG, VMH, KEGG or MetaCyc, so a group may be only a fragment of its pathway.

1. Thioredoxin reductase (NADPH), EC 1.6.4.5, 1.8.1.9
   H+ + NADPH + Oxidized thioredoxin → NADP+ + Reduced thioredoxin  (cytosol)
   Genes: EROM_020850-t26_1-p1
   KEGG R02016; MetaNetX MNXR104766

2. Glycerol-3-phosphate dehydrogenase (menaquinone-8)
   Glycerol 3-phosphate + Menaquinone 8 → Dihydroxyacetone phosphate + Menaquinol 8  (cytosol)
   Genes: EROM_100750-t26_1-p1
   Rhea 29225, 29223; MetaNetX MNXR99881

3. Glycerol-3-phosphate dehydrogenase (ubiquinone-8)
   Glycerol 3-phosphate + Ubiquinone-8 → Dihydroxyacetone phosphate + Ubiquinol-8  (cytosol)
   Genes: EROM_100750-t26_1-p1
   Rhea 28752, 28751; MetaNetX MNXR99880

4. Calcium transport via ABC system, EC 3.6.3.8
   ATP [cytosol] + Calcium [extracellular space] + H2O [cytosol] → ADP [cytosol] + Calcium [cytosol] + H+ [cytosol] + Phosphate [cytosol]
   Genes: EROM_020240-t26_1-p1 or EROM_090840-t26_1-p1
   Rhea 18106, 18108; MetaNetX MNXR96434

5. Glycerol-3-phosphate dehydrogenase (demethylmenaquinone-8), EC 1.1.99.5
   2-Demethylmenaquinone 8 + Glycerol 3-phosphate → 2-Demethylmenaquinol 8 + Dihydroxyacetone phosphate  (cytosol)
   Genes: EROM_100750-t26_1-p1
   MetaNetX MNXR99882

6. ATP synthase (four protons for one ATP), EC 3.6.3.14
   ADP [cytosol] + 4 H+ [extracellular space] + Phosphate [cytosol] → ATP [cytosol] + H2O [cytosol] + 3 H+ [cytosol]
   Genes: (EROM_091800-t26_1-p1 and EROM_100920-t26_1-p1 and EROM_111170-t26_1-p1) or (EROM_091800-t26_1-p1 and EROM_100920-t26_1-p1) or (EROM_100920-t26_1-p1 and EROM_100920-t26_1-p1) or (EROM_100920-t26_1-p1 and EROM_111170-t26_1-p1) or EROM_100920-t26_1-p1
   MetaNetX MNXR96136

Genes: EROM_020850-t26_1-p1, EROM_100750-t26_1-p1, EROM_020240-t26_1-p1, EROM_090840-t26_1-p1, EROM_091800-t26_1-p1, EROM_100920-t26_1-p1, EROM_111170-t26_1-p1

Subsystem: Oxidative Phosphorylation